Alternate Carbon, Levulinate Metabolism in Pseudomonas putida KT2440
Subsystem of iJN1463_irrev (pnnl/ChatGEM), a genome-scale metabolic model of Pseudomonas putida KT2440. It holds 8 reactions and 5 genes.
The model file names no subsystems; reactions are grouped by the subsystem or pathway that their identifiers have in BiGG, VMH, KEGG or MetaCyc, so a group may be only a fragment of its pathway.

1. 4 Hydroxypentanoate CoA ligase (4HPTNCOAL)
   4 Hydroxypentanoate + ATP + CoA → 4 Hydroxypentanoyl CoA + AMP + Diphosphate  (cytosol)
   Genes: PP_2795

2. 4 Hydroxypentanoyl CoA kinase (4HPTNCOAK)
   4 Hydroxypentanoyl CoA + ATP → 4 Phosphooxypentanoyl CoA + ADP + H+  (cytosol)
   Genes: PP_2791 and PP_2792

3. 4 (Phosphooxy pentanoyl CoA mutase (4POPCOAM)
   4 Phosphooxypentanoyl CoA → 3 Pentenoyl CoA + Phosphate  (cytosol)
   Genes: PP_2793

4. 4 (Phosphooxy pentanoyl CoA mutase (4POPCOAM3)
   2 Pentenoyl CoA + H2O → 3-Hydroxypentoyl-CoA  (cytosol)
   Genes: PP_2793

5. Levulinate CoA ligase (LEVUACOAL)
   4 Oxopentanoate + ATP + CoA → 4 Oxopentanoyl CoA + AMP + Diphosphate  (cytosol)
   Genes: PP_2795

6. 4 Oxopentanoyl CoA 4 dehydrogenase (NAD) (4OXPTCOADHx)
   4 Oxopentanoyl CoA + H+ + NADH → 4 Hydroxypentanoyl CoA + NAD+  (cytosol)
   Genes: PP_2794

7. 4 Oxopentanoyl CoA 4 dehydrogenase (NADP) (4OXPTCOADHy)
   4 Oxopentanoyl CoA + H+ + NADPH → 4 Hydroxypentanoyl CoA + NADP+  (cytosol)
   Genes: PP_2794

8. 4 (Phosphooxy pentanoyl CoA mutase (rev) (4POPCOAM2_REV)
   2 Pentenoyl CoA → 3 Pentenoyl CoA  (cytosol)
   Genes: PP_2793

Genes: PP_2791, PP_2792, PP_2795, PP_2794, PP_2793